Pathway: beta-Alanine metabolism - Sphingobium fuliginis ATCC 27551
KEGG pathway sufl00410
Organism: Sphingobium fuliginis ATCC 27551 (Prokaryotes > Bacteria > Alphaproteobacteria > Sphingobium)
Genes are placed on KEGG's reference pathway by orthology. The organism may not use every step.
Only part of this genome's gene assignments is listed here.
Class: Metabolism > Metabolism of other amino acids

## Reactions
- 3-Oxopropanoate => Acetyl-CoA. 3-Oxopropanoate + CoA + NAD+ <=> Acetyl-CoA + CO2 + NADH + H+ (R00705, EC 1.2.1.18, 1.2.1.27). Catalysed by malonate-semialdehyde dehydrogenase (acetylating) / methylmalonate-semialdehyde dehydrogenase: FIL70_19980.
- 3-Oxopropanoate => Acetyl-CoA. 3-Oxopropanoate + CoA + NADP+ <=> Acetyl-CoA + CO2 + NADPH + H+ (R00706, EC 1.2.1.18). Catalysed by malonate-semialdehyde dehydrogenase (acetylating) / methylmalonate-semialdehyde dehydrogenase: FIL70_19980.
- beta-Alanine => Pantothenate. ATP + (R)-Pantoate + beta-Alanine <=> AMP + Diphosphate + Pantothenate (R02473, EC 6.3.2.1). Catalysed by pantoate--beta-alanine ligase: FIL70_15620.
- 3-Aminopropanal => beta-Alanine. 3-Aminopropanal + NAD+ + H2O <=> beta-Alanine + NADH + H+ (R00904, EC 1.2.1.3). Catalysed by aldehyde dehydrogenase (NAD+): FIL70_06385.
- 4-Aminobutyraldehyde => 4-Aminobutanoate. 4-Aminobutyraldehyde + NAD+ + H2O <=> 4-Aminobutanoate + NADH + H+ (R02549, EC 1.2.1.3). Catalysed by aldehyde dehydrogenase (NAD+): FIL70_06385.
